AGORA2 Streptococcus pneumoniae 357: Nucleotide salvage pathway
Organism: Streptococcus pneumoniae 357
4 reactions and 4 genes.

- Adenine + 5-Phospho-alpha-D-ribose 1-diphosphate -> AMP + Diphosphate in the cytosol. Adenine Phosphoribosyltransferase (EC 2.4.2.7, 2.4.2.8), encoded by C944_RS15180. Rhea 16612; KEGG R00190; MetaNetX MNXR95482.
- Guanine + 5-Phospho-alpha-D-ribose 1-diphosphate -> GMP + Diphosphate in the cytosol. Guanine Phosphoribosyltransferase (EC 2.4.2.22, 2.4.2.7, 2.4.2.8), encoded by C944_RS18415. Rhea 25427; KEGG R01229; MetaNetX MNXR100409.
- Hypoxanthine + 5-Phospho-alpha-D-ribose 1-diphosphate -> IMP + Diphosphate in the cytosol. Hypoxanthine Phosphoribosyltransferase (Hypoxanthine) (EC 2.4.2.8), encoded by C944_RS18415. Rhea 17976; KEGG R01132; MetaNetX MNXR100752.
- 5-Phospho-alpha-D-ribose 1-diphosphate + uracil -> Diphosphate + UMP in the cytosol. uracil phosphoribosyltransferase (EC 2.4.2.9), encoded by (C944_RS20710 or C944_RS15615) and C944_RS15615. KEGG R00966; MetaNetX MNXR105142.